Organism: Mus musculus
Category: Metabolic
Propagated by homology from PW035174

Steps:
1. NADH + Dihydroxyacetone phosphate + Hydrogen Ion => NAD + Glycerol 3-phosphate; catalyst: Glycerol-3-phosphate dehydrogenase [NAD(+)], cytoplasmic (Gpd1)
2. Eicosanoyl-CoA + Glycerol 3-phosphate => Coenzyme A + LPA(20:0/0:0); catalyst: Glycerol-3-phosphate acyltransferase 1, mitochondrial (Gpam)
3. Transport: LPA(20:0/0:0) [Mitochondrial Outer Membrane] => LPA(20:0/0:0) [Endoplasmic Reticulum Membrane]
4. LPA(20:0/0:0) + Isooctadecanoyl-CoA => Coenzyme A + PA(20:0/i-18:0); catalyst: 1-acyl-sn-glycerol-3-phosphate acyltransferase beta (Agpat2)
5. PA(20:0/i-18:0) + Water => Phosphate + DG(20:0/i-18:0/0:0); catalyst: Phosphatidate phosphatase LPIN1 (Lpin1)
6. Isotetracosanoyl-CoA + DG(20:0/i-18:0/0:0) => Coenzyme A + TG(20:0/i-18:0/i-24:0); catalyst: Diacylglycerol O-acyltransferase 1 (Dgat1)

Linked pathways:
Glycolysis via Dihydroxyacetone phosphate

Proteins:
Diacylglycerol O-acyltransferase 1 (Dgat1, Q9Z2A7); Glycerol-3-phosphate acyltransferase 1, mitochondrial (Gpam, Q61586); Phosphatidate phosphatase LPIN1 (Lpin1, Q91ZP3); 1-acyl-sn-glycerol-3-phosphate acyltransferase beta (Agpat2, Q8K3K7); Glycerol-3-phosphate dehydrogenase [NAD(+)], cytoplasmic (Gpd1, P13707)

Metabolites:
Coenzyme A; DG(20:0/i-18:0/0:0); Dihydroxyacetone phosphate; Eicosanoyl-CoA; Glycerol 3-phosphate; Hydrogen Ion; Isooctadecanoyl-CoA; Isotetracosanoyl-CoA; LPA(20:0/0:0); NAD; NADH; PA(20:0/i-18:0); Phosphate; TG(20:0/i-18:0/i-24:0); Water

Summary:
A triglyceride (TG, triacylglycerol, TAG, or triacylglyceride) is an ester derived from glycerol and three fatty acids. Triglycerides are the main constituents of body fat in humans and other animals, as well as vegetable fat. They are also present in the blood to enable the bidirectional transference of adipose fat and blood glucose from the liver, and are a major component of human skin oils (Wikipedia). De novo biosynthesis of triglycerides is also known as the phosphatidic acid pathway, and it is mainly associated with the liver and adipose tissue. All membrane-localized enzymes are coloured dark green in the image. First, dihydroxyacetone phosphate (or glycerone phosphate) from glycolysis is used by the cytosolic enzyme glycerol-3-phosphate dehydrogenase [NAD(+)] to synthesize sn-glycerol 3-phosphate. Second, the mitochondrial outer membrane enzyme glycerol-3-phosphate acyltransferase esterifies an acyl-group to the sn-1 position of sn-glycerol 3-phosphate to form 1-acyl-sn-glycerol 3-phosphate (lysophosphatidic acid or LPA). The next three steps are localized to the endoplasmic reticulum membrane. The enzyme 1-acyl-sn-glycerol-3-phosphate acyltransferase converts LPA into phosphatidic acid (1,2-diacyl-sn-glycerol 3-phosphate) by esterifying an acyl-group to the sn-2 position of the glycerol backbone. Next, magnesium-dependent phosphatidate phosphatase catalyzes the conversion of phosphatidic acid into diacylglycerol. Last, the enzyme diacylglycerol O-acyltransferase synthesizes triacylglycerol from diacylglycerol and a fatty acyl-CoA.

References:
PMID 8944226

Pathway: De Novo Triacylglycerol Biosynthesis TG(20:0/i-18:0/i-24:0) (SMP0102109, PW103149)